Glucocorticoid biosynthesis in Homo sapiens
Subsystem of blankName (saracardoso/Metabolic_Models), a genome-scale metabolic model of Homo sapiens. It holds 11 reactions and 8 genes.

reaction | equation | compartment | EC | gene rule | PMID
MAR01979 | NAD+ + pregnenolone => H+ + NADH + pregn-5-ene-3,20-dione | cytosol | 1.1.1.145 | HSD3B1 or HSD3B2 | 2243100, 2770297, 1944309, 12832414 Closed in the default model.
MAR01980 | pregn-5-ene-3,20-dione => progesterone | cytosol | 5.3.3.1 | HSD3B1 or HSD3B2 | 2243100, 2770297, 1944309, 12832414 Closed in the default model.
MAR01981 | H+ + NADPH + O2 + progesterone => 17alpha-hydroxyprogesterone + H2O + NADP+ | cytosol | 1.14.99.9 | CYP17A1 | 10406467 Closed in the default model.
MAR01985 | 17alpha-hydroxyprogesterone + NADPH + O2 => 4-androstene-3,17-dione + acetate + H2O + NADP+ | cytosol | 1.14.99.- | CYP17A1 or BCO2 | 7578007, 10049998, 10049998, 7578007 Closed in the default model.
MAR01988 | 17alpha-hydroxyprogesterone + H+ + NADPH + O2 => 11-deoxycortisol + H2O + NADP+ | cytosol | 1.14.99.10 | CYP21A2 | 3487786, 3038528 Closed in the default model.
MAR01987 | 17alpha-hydroxyprogesterone + NADPH + O2 <=> 4-androstene-3,17-dione + acetate + H2O + NADP+ | endoplasmic reticulum | 1.14.99.- | CYP17A1 or BCO2 | 7578007, 10049998, 10049998, 7578007
MAR01995 | 11-deoxycortisol + H+ + NADPH + O2 => cortisol + H2O + NADP+ | mitochondria | 1.14.15.4 | CYP11B1 or CYP11B2 | 2592361, 1741400, 9536209
MAR02000 | cortisol + H+ + 2 NADPH + O2 => 11beta-hydroxyandrost-4-ene-3,17-dione + acetate + 2 H2O + 2 NADP+ | mitochondria | 1.14.15.4, 1.14.99.- | CYP17A1 or CYP11B1 or CYP11B2 or BCO2 | 10049998
MAR01996 | cortisol + NADP+ => cortisone + H+ + NADPH | cytosol | 1.1.1.146 | HSD11B1 | 1885595
MAR01999 | cortisol + H+ + 2 NADPH + O2 => 11beta-hydroxyandrost-4-ene-3,17-dione + acetate + 2 H2O + 2 NADP+ | cytosol | 1.14.15.4, 1.14.99.9 | CYP17A1 or CYP11B1 or CYP11B2 or BCO2 | 10049998
MAR02001 | cortisol + H+ + 2 NADPH + O2 => 11beta-hydroxyandrost-4-ene-3,17-dione + acetate + 2 H2O + 2 NADP+ | endoplasmic reticulum | 1.14.15.4, 1.14.99.- | CYP17A1 or CYP11B1 or CYP11B2 or BCO2 | 10049998 Closed in the default model.